Lightreactions in an organism or community that the file does not name (part 32 of 52)
Subsystem of Model Exported from COBRA Toolbox (emilpaulitz/PCM), a genome-scale metabolic model of an organism or community that the file does not name. It holds 1629 reactions and 110 genes.

1116. photosystem II (PSII_h_EXP_523), EC 1.10.3.9
   2 H2O, water [chloroplast] + 4 H+, proton [chloroplast] + 4 Photon [chloroplast] + 2 Plastoquinone-9 [chloroplast] + 0.0101535 prot_G00236 [chloroplast] + 0.00851752 prot_G00247 [chloroplast] + 0.0043989 prot_G00294 [chloroplast] + 0.00585607 prot_G00357 [chloroplast] + 0.00411388 prot_G00602 [chloroplast] + 0.00354605 prot_G00645 [chloroplast] + 0.00334461 prot_G00899 [chloroplast] + 0.0105954 prot_G00948 [chloroplast] + 0.00721216 prot_G00996 [chloroplast] + 0.0033811 prot_G01673 [chloroplast] + 0.0170967 prot_G01712 [chloroplast] + 0.0118793 prot_G01719 [chloroplast] + 0.0266649 prot_G01748 [chloroplast] + 0.0144323 prot_P56761 [chloroplast] + 0.00342562 prot_P56779 [chloroplast] + 0.00150243 prot_P56781 [chloroplast] + 0.0025454 prot_P56782 [chloroplast] + 0.00239724 prot_P56790 [chloroplast] + 0.00163125 prot_P60129 [chloroplast] + 0.00139477 prot_P61839 [chloroplast] + 0.00161446 prot_P62095 [chloroplast] + 0.00152104 prot_P62100 [chloroplast] + 0.00138054 prot_P62109 [chloroplast] + 0.00172321 prot_P62113 [chloroplast] → O2, oxygen [chloroplast] + 4 H+, proton [thylakoidLumen] + 2 Plastoquinol-9 [chloroplast]
   Genes: ATSah_0_CG10210 and ATSah_0_CG10880 and ATSah_0_CG11100 and ATSah_0_CG11620 and ATSah_0_1G15510 and ATSah_0_1G42560 and ATSah_0_1G60130 and ATSah_0_1G70900 and ATSah_0_2G15380 and ATSah_0_2G30860 and ATSah_0_3G30240 and ATSah_0_3G46130 and ATSah_0_4G29200 and AtCg00070 and AtCg00080 and AtCg00220 and AtCg00270 and AtCg00300 and AtCg00550 and AtCg00560 and AtCg00570 and AtCg00580 and AtCg00690 and AtCg00700

1117. photosystem II (PSII_h_EXP_524), EC 1.10.3.9
   2 H2O, water [chloroplast] + 4 H+, proton [chloroplast] + 4 Photon [chloroplast] + 2 Plastoquinone-9 [chloroplast] + 0.0101535 prot_G00236 [chloroplast] + 0.00851752 prot_G00247 [chloroplast] + 0.0043989 prot_G00294 [chloroplast] + 0.00585607 prot_G00357 [chloroplast] + 0.00411388 prot_G00602 [chloroplast] + 0.00354605 prot_G00645 [chloroplast] + 0.00334461 prot_G00899 [chloroplast] + 0.0105954 prot_G00948 [chloroplast] + 0.00721216 prot_G00996 [chloroplast] + 0.0033811 prot_G01591 [chloroplast] + 0.0170967 prot_G01637 [chloroplast] + 0.0118793 prot_G01719 [chloroplast] + 0.0266649 prot_G01748 [chloroplast] + 0.0144323 prot_P56761 [chloroplast] + 0.00342562 prot_P56779 [chloroplast] + 0.00150243 prot_P56781 [chloroplast] + 0.0025454 prot_P56782 [chloroplast] + 0.00239724 prot_P56790 [chloroplast] + 0.00163125 prot_P60129 [chloroplast] + 0.00139477 prot_P61839 [chloroplast] + 0.00161446 prot_P62095 [chloroplast] + 0.00152104 prot_P62100 [chloroplast] + 0.00138054 prot_P62109 [chloroplast] + 0.00172321 prot_P62113 [chloroplast] → O2, oxygen [chloroplast] + 4 H+, proton [thylakoidLumen] + 2 Plastoquinol-9 [chloroplast]
   Genes: ATSah_0_CG10210 and ATSah_0_CG10980 and ATSah_0_CG10990 and ATSah_0_CG11620 and ATSah_0_1G15510 and ATSah_0_1G42560 and ATSah_0_1G60130 and ATSah_0_1G70900 and ATSah_0_2G15380 and ATSah_0_2G30860 and ATSah_0_3G30240 and ATSah_0_3G46130 and ATSah_0_4G29200 and AtCg00070 and AtCg00080 and AtCg00220 and AtCg00270 and AtCg00300 and AtCg00550 and AtCg00560 and AtCg00570 and AtCg00580 and AtCg00690 and AtCg00700

1118. photosystem II (PSII_h_EXP_525), EC 1.10.3.9
   2 H2O, water [chloroplast] + 4 H+, proton [chloroplast] + 4 Photon [chloroplast] + 2 Plastoquinone-9 [chloroplast] + 0.0101535 prot_G00236 [chloroplast] + 0.00851752 prot_G00247 [chloroplast] + 0.0043989 prot_G00294 [chloroplast] + 0.00585607 prot_G00357 [chloroplast] + 0.00411388 prot_G00602 [chloroplast] + 0.00354605 prot_G00645 [chloroplast] + 0.00334461 prot_G00899 [chloroplast] + 0.0105954 prot_G00948 [chloroplast] + 0.00721216 prot_G00996 [chloroplast] + 0.0266649 prot_G01579 [chloroplast] + 0.0170967 prot_G01637 [chloroplast] + 0.0118793 prot_G01693 [chloroplast] + 0.0033811 prot_G01701 [chloroplast] + 0.0144323 prot_P56761 [chloroplast] + 0.00342562 prot_P56779 [chloroplast] + 0.00150243 prot_P56781 [chloroplast] + 0.0025454 prot_P56782 [chloroplast] + 0.00239724 prot_P56790 [chloroplast] + 0.00163125 prot_P60129 [chloroplast] + 0.00139477 prot_P61839 [chloroplast] + 0.00161446 prot_P62095 [chloroplast] + 0.00152104 prot_P62100 [chloroplast] + 0.00138054 prot_P62109 [chloroplast] + 0.00172321 prot_P62113 [chloroplast] → O2, oxygen [chloroplast] + 4 H+, proton [thylakoidLumen] + 2 Plastoquinol-9 [chloroplast]
   Genes: ATSah_0_CG10480 and ATSah_0_CG10890 and ATSah_0_CG10980 and ATSah_0_CG11420 and ATSah_0_1G15510 and ATSah_0_1G42560 and ATSah_0_1G60130 and ATSah_0_1G70900 and ATSah_0_2G15380 and ATSah_0_2G30860 and ATSah_0_3G30240 and ATSah_0_3G46130 and ATSah_0_4G29200 and AtCg00070 and AtCg00080 and AtCg00220 and AtCg00270 and AtCg00300 and AtCg00550 and AtCg00560 and AtCg00570 and AtCg00580 and AtCg00690 and AtCg00700

1119. photosystem II (PSII_h_EXP_526), EC 1.10.3.9
   2 H2O, water [chloroplast] + 4 H+, proton [chloroplast] + 4 Photon [chloroplast] + 2 Plastoquinone-9 [chloroplast] + 0.0101535 prot_G00236 [chloroplast] + 0.00851752 prot_G00247 [chloroplast] + 0.0043989 prot_G00294 [chloroplast] + 0.00585607 prot_G00357 [chloroplast] + 0.00411388 prot_G00602 [chloroplast] + 0.00354605 prot_G00645 [chloroplast] + 0.00334461 prot_G00899 [chloroplast] + 0.0105954 prot_G00948 [chloroplast] + 0.00721216 prot_G00996 [chloroplast] + 0.0266649 prot_G01579 [chloroplast] + 0.0033811 prot_G01591 [chloroplast] + 0.0118793 prot_G01693 [chloroplast] + 0.0170967 prot_G01712 [chloroplast] + 0.0144323 prot_P56761 [chloroplast] + 0.00342562 prot_P56779 [chloroplast] + 0.00150243 prot_P56781 [chloroplast] + 0.0025454 prot_P56782 [chloroplast] + 0.00239724 prot_P56790 [chloroplast] + 0.00163125 prot_P60129 [chloroplast] + 0.00139477 prot_P61839 [chloroplast] + 0.00161446 prot_P62095 [chloroplast] + 0.00152104 prot_P62100 [chloroplast] + 0.00138054 prot_P62109 [chloroplast] + 0.00172321 prot_P62113 [chloroplast] → O2, oxygen [chloroplast] + 4 H+, proton [thylakoidLumen] + 2 Plastoquinol-9 [chloroplast]
   Genes: ATSah_0_CG10480 and ATSah_0_CG10880 and ATSah_0_CG10990 and ATSah_0_CG11420 and ATSah_0_1G15510 and ATSah_0_1G42560 and ATSah_0_1G60130 and ATSah_0_1G70900 and ATSah_0_2G15380 and ATSah_0_2G30860 and ATSah_0_3G30240 and ATSah_0_3G46130 and ATSah_0_4G29200 and AtCg00070 and AtCg00080 and AtCg00220 and AtCg00270 and AtCg00300 and AtCg00550 and AtCg00560 and AtCg00570 and AtCg00580 and AtCg00690 and AtCg00700

1120. photosystem II (PSII_h_EXP_527), EC 1.10.3.9
   2 H2O, water [chloroplast] + 4 H+, proton [chloroplast] + 4 Photon [chloroplast] + 2 Plastoquinone-9 [chloroplast] + 0.0101535 prot_G00236 [chloroplast] + 0.00851752 prot_G00247 [chloroplast] + 0.0043989 prot_G00294 [chloroplast] + 0.00585607 prot_G00357 [chloroplast] + 0.00411388 prot_G00602 [chloroplast] + 0.00354605 prot_G00645 [chloroplast] + 0.00334461 prot_G00899 [chloroplast] + 0.0105954 prot_G00948 [chloroplast] + 0.00721216 prot_G00996 [chloroplast] + 0.0266649 prot_G01623 [chloroplast] + 0.0118793 prot_G01693 [chloroplast] + 0.0033811 prot_G01701 [chloroplast] + 0.0170967 prot_G01712 [chloroplast] + 0.0144323 prot_P56761 [chloroplast] + 0.00342562 prot_P56779 [chloroplast] + 0.00150243 prot_P56781 [chloroplast] + 0.0025454 prot_P56782 [chloroplast] + 0.00239724 prot_P56790 [chloroplast] + 0.00163125 prot_P60129 [chloroplast] + 0.00139477 prot_P61839 [chloroplast] + 0.00161446 prot_P62095 [chloroplast] + 0.00152104 prot_P62100 [chloroplast] + 0.00138054 prot_P62109 [chloroplast] + 0.00172321 prot_P62113 [chloroplast] → O2, oxygen [chloroplast] + 4 H+, proton [thylakoidLumen] + 2 Plastoquinol-9 [chloroplast]
   Genes: ATSah_0_CG10560 and ATSah_0_CG10880 and ATSah_0_CG10890 and ATSah_0_CG11420 and ATSah_0_1G15510 and ATSah_0_1G42560 and ATSah_0_1G60130 and ATSah_0_1G70900 and ATSah_0_2G15380 and ATSah_0_2G30860 and ATSah_0_3G30240 and ATSah_0_3G46130 and ATSah_0_4G29200 and AtCg00070 and AtCg00080 and AtCg00220 and AtCg00270 and AtCg00300 and AtCg00550 and AtCg00560 and AtCg00570 and AtCg00580 and AtCg00690 and AtCg00700

1121. photosystem II (PSII_h_EXP_528), EC 1.10.3.9
   2 H2O, water [chloroplast] + 4 H+, proton [chloroplast] + 4 Photon [chloroplast] + 2 Plastoquinone-9 [chloroplast] + 0.0101535 prot_G00236 [chloroplast] + 0.00851752 prot_G00247 [chloroplast] + 0.0043989 prot_G00294 [chloroplast] + 0.00585607 prot_G00357 [chloroplast] + 0.00411388 prot_G00602 [chloroplast] + 0.00354605 prot_G00645 [chloroplast] + 0.00334461 prot_G00899 [chloroplast] + 0.0105954 prot_G00948 [chloroplast] + 0.00721216 prot_G00996 [chloroplast] + 0.0033811 prot_G01591 [chloroplast] + 0.0170967 prot_G01606 [chloroplast] + 0.0118793 prot_G01693 [chloroplast] + 0.0266649 prot_G01748 [chloroplast] + 0.0144323 prot_P56761 [chloroplast] + 0.00342562 prot_P56779 [chloroplast] + 0.00150243 prot_P56781 [chloroplast] + 0.0025454 prot_P56782 [chloroplast] + 0.00239724 prot_P56790 [chloroplast] + 0.00163125 prot_P60129 [chloroplast] + 0.00139477 prot_P61839 [chloroplast] + 0.00161446 prot_P62095 [chloroplast] + 0.00152104 prot_P62100 [chloroplast] + 0.00138054 prot_P62109 [chloroplast] + 0.00172321 prot_P62113 [chloroplast] → O2, oxygen [chloroplast] + 4 H+, proton [thylakoidLumen] + 2 Plastoquinol-9 [chloroplast]
   Genes: ATSah_0_CG10210 and ATSah_0_CG10990 and ATSah_0_CG11090 and ATSah_0_CG11420 and ATSah_0_1G15510 and ATSah_0_1G42560 and ATSah_0_1G60130 and ATSah_0_1G70900 and ATSah_0_2G15380 and ATSah_0_2G30860 and ATSah_0_3G30240 and ATSah_0_3G46130 and ATSah_0_4G29200 and AtCg00070 and AtCg00080 and AtCg00220 and AtCg00270 and AtCg00300 and AtCg00550 and AtCg00560 and AtCg00570 and AtCg00580 and AtCg00690 and AtCg00700

1122. photosystem II (PSII_h_EXP_529), EC 1.10.3.9
   2 H2O, water [chloroplast] + 4 H+, proton [chloroplast] + 4 Photon [chloroplast] + 2 Plastoquinone-9 [chloroplast] + 0.0101535 prot_G00236 [chloroplast] + 0.00851752 prot_G00247 [chloroplast] + 0.0043989 prot_G00294 [chloroplast] + 0.00585607 prot_G00357 [chloroplast] + 0.00411388 prot_G00602 [chloroplast] + 0.00354605 prot_G00645 [chloroplast] + 0.00334461 prot_G00899 [chloroplast] + 0.0105954 prot_G00948 [chloroplast] + 0.00721216 prot_G00996 [chloroplast] + 0.0170967 prot_G01637 [chloroplast] + 0.0033811 prot_G01673 [chloroplast] + 0.0118793 prot_G01693 [chloroplast] + 0.0266649 prot_G01748 [chloroplast] + 0.0144323 prot_P56761 [chloroplast] + 0.00342562 prot_P56779 [chloroplast] + 0.00150243 prot_P56781 [chloroplast] + 0.0025454 prot_P56782 [chloroplast] + 0.00239724 prot_P56790 [chloroplast] + 0.00163125 prot_P60129 [chloroplast] + 0.00139477 prot_P61839 [chloroplast] + 0.00161446 prot_P62095 [chloroplast] + 0.00152104 prot_P62100 [chloroplast] + 0.00138054 prot_P62109 [chloroplast] + 0.00172321 prot_P62113 [chloroplast] → O2, oxygen [chloroplast] + 4 H+, proton [thylakoidLumen] + 2 Plastoquinol-9 [chloroplast]
   Genes: ATSah_0_CG10210 and ATSah_0_CG10980 and ATSah_0_CG11100 and ATSah_0_CG11420 and ATSah_0_1G15510 and ATSah_0_1G42560 and ATSah_0_1G60130 and ATSah_0_1G70900 and ATSah_0_2G15380 and ATSah_0_2G30860 and ATSah_0_3G30240 and ATSah_0_3G46130 and ATSah_0_4G29200 and AtCg00070 and AtCg00080 and AtCg00220 and AtCg00270 and AtCg00300 and AtCg00550 and AtCg00560 and AtCg00570 and AtCg00580 and AtCg00690 and AtCg00700

1123. photosystem II (PSII_h_EXP_53), EC 1.10.3.9
   2 H2O, water [chloroplast] + 4 H+, proton [chloroplast] + 4 Photon [chloroplast] + 2 Plastoquinone-9 [chloroplast] + 0.0101535 prot_G00236 [chloroplast] + 0.00851752 prot_G00247 [chloroplast] + 0.0043989 prot_G00294 [chloroplast] + 0.00585607 prot_G00357 [chloroplast] + 0.00411388 prot_G00602 [chloroplast] + 0.00354605 prot_G00645 [chloroplast] + 0.00334461 prot_G00899 [chloroplast] + 0.00721216 prot_G00996 [chloroplast] + 0.0106338 prot_G01424 [chloroplast] + 0.0170967 prot_G01606 [chloroplast] + 0.0266649 prot_G01623 [chloroplast] + 0.0118793 prot_G01693 [chloroplast] + 0.0033811 prot_G01701 [chloroplast] + 0.0144323 prot_P56761 [chloroplast] + 0.00342562 prot_P56779 [chloroplast] + 0.00150243 prot_P56781 [chloroplast] + 0.0025454 prot_P56782 [chloroplast] + 0.00239724 prot_P56790 [chloroplast] + 0.00163125 prot_P60129 [chloroplast] + 0.00139477 prot_P61839 [chloroplast] + 0.00161446 prot_P62095 [chloroplast] + 0.00152104 prot_P62100 [chloroplast] + 0.00138054 prot_P62109 [chloroplast] + 0.00172321 prot_P62113 [chloroplast] → O2, oxygen [chloroplast] + 4 H+, proton [thylakoidLumen] + 2 Plastoquinol-9 [chloroplast]
   Genes: ATSah_0_CG10560 and ATSah_0_CG10890 and ATSah_0_CG11090 and ATSah_0_CG11420 and ATSah_0_1G15510 and ATSah_0_1G42560 and ATSah_0_1G60130 and ATSah_0_1G70900 and ATSah_0_2G15380 and ATSah_0_2G30860 and ATSah_0_3G30240 and ATSah_0_4G29200 and ATSah_0_5G64760 and AtCg00070 and AtCg00080 and AtCg00220 and AtCg00270 and AtCg00300 and AtCg00550 and AtCg00560 and AtCg00570 and AtCg00580 and AtCg00690 and AtCg00700

1124. photosystem II (PSII_h_EXP_530), EC 1.10.3.9
   2 H2O, water [chloroplast] + 4 H+, proton [chloroplast] + 4 Photon [chloroplast] + 2 Plastoquinone-9 [chloroplast] + 0.0101535 prot_G00236 [chloroplast] + 0.00851752 prot_G00247 [chloroplast] + 0.0043989 prot_G00294 [chloroplast] + 0.00585607 prot_G00357 [chloroplast] + 0.00411388 prot_G00602 [chloroplast] + 0.00354605 prot_G00645 [chloroplast] + 0.00334461 prot_G00899 [chloroplast] + 0.0105954 prot_G00948 [chloroplast] + 0.00721216 prot_G00996 [chloroplast] + 0.0170967 prot_G01637 [chloroplast] + 0.0033811 prot_G01701 [chloroplast] + 0.0118793 prot_G01719 [chloroplast] + 0.0266649 prot_G01748 [chloroplast] + 0.0144323 prot_P56761 [chloroplast] + 0.00342562 prot_P56779 [chloroplast] + 0.00150243 prot_P56781 [chloroplast] + 0.0025454 prot_P56782 [chloroplast] + 0.00239724 prot_P56790 [chloroplast] + 0.00163125 prot_P60129 [chloroplast] + 0.00139477 prot_P61839 [chloroplast] + 0.00161446 prot_P62095 [chloroplast] + 0.00152104 prot_P62100 [chloroplast] + 0.00138054 prot_P62109 [chloroplast] + 0.00172321 prot_P62113 [chloroplast] → O2, oxygen [chloroplast] + 4 H+, proton [thylakoidLumen] + 2 Plastoquinol-9 [chloroplast]
   Genes: ATSah_0_CG10210 and ATSah_0_CG10890 and ATSah_0_CG10980 and ATSah_0_CG11620 and ATSah_0_1G15510 and ATSah_0_1G42560 and ATSah_0_1G60130 and ATSah_0_1G70900 and ATSah_0_2G15380 and ATSah_0_2G30860 and ATSah_0_3G30240 and ATSah_0_3G46130 and ATSah_0_4G29200 and AtCg00070 and AtCg00080 and AtCg00220 and AtCg00270 and AtCg00300 and AtCg00550 and AtCg00560 and AtCg00570 and AtCg00580 and AtCg00690 and AtCg00700

1125. photosystem II (PSII_h_EXP_531), EC 1.10.3.9
   2 H2O, water [chloroplast] + 4 H+, proton [chloroplast] + 4 Photon [chloroplast] + 2 Plastoquinone-9 [chloroplast] + 0.0101535 prot_G00236 [chloroplast] + 0.00851752 prot_G00247 [chloroplast] + 0.0043989 prot_G00294 [chloroplast] + 0.00585607 prot_G00357 [chloroplast] + 0.00411388 prot_G00602 [chloroplast] + 0.00354605 prot_G00645 [chloroplast] + 0.00334461 prot_G00899 [chloroplast] + 0.0105954 prot_G00948 [chloroplast] + 0.00721216 prot_G00996 [chloroplast] + 0.0033811 prot_G01591 [chloroplast] + 0.0170967 prot_G01712 [chloroplast] + 0.0118793 prot_G01719 [chloroplast] + 0.0266649 prot_G01748 [chloroplast] + 0.0144323 prot_P56761 [chloroplast] + 0.00342562 prot_P56779 [chloroplast] + 0.00150243 prot_P56781 [chloroplast] + 0.0025454 prot_P56782 [chloroplast] + 0.00239724 prot_P56790 [chloroplast] + 0.00163125 prot_P60129 [chloroplast] + 0.00139477 prot_P61839 [chloroplast] + 0.00161446 prot_P62095 [chloroplast] + 0.00152104 prot_P62100 [chloroplast] + 0.00138054 prot_P62109 [chloroplast] + 0.00172321 prot_P62113 [chloroplast] → O2, oxygen [chloroplast] + 4 H+, proton [thylakoidLumen] + 2 Plastoquinol-9 [chloroplast]
   Genes: ATSah_0_CG10210 and ATSah_0_CG10880 and ATSah_0_CG10990 and ATSah_0_CG11620 and ATSah_0_1G15510 and ATSah_0_1G42560 and ATSah_0_1G60130 and ATSah_0_1G70900 and ATSah_0_2G15380 and ATSah_0_2G30860 and ATSah_0_3G30240 and ATSah_0_3G46130 and ATSah_0_4G29200 and AtCg00070 and AtCg00080 and AtCg00220 and AtCg00270 and AtCg00300 and AtCg00550 and AtCg00560 and AtCg00570 and AtCg00580 and AtCg00690 and AtCg00700

1126. photosystem II (PSII_h_EXP_532), EC 1.10.3.9
   2 H2O, water [chloroplast] + 4 H+, proton [chloroplast] + 4 Photon [chloroplast] + 2 Plastoquinone-9 [chloroplast] + 0.0101535 prot_G00236 [chloroplast] + 0.00851752 prot_G00247 [chloroplast] + 0.0043989 prot_G00294 [chloroplast] + 0.00585607 prot_G00357 [chloroplast] + 0.00411388 prot_G00602 [chloroplast] + 0.00354605 prot_G00645 [chloroplast] + 0.00334461 prot_G00899 [chloroplast] + 0.0105954 prot_G00948 [chloroplast] + 0.00721216 prot_G00996 [chloroplast] + 0.0266649 prot_G01579 [chloroplast] + 0.0118793 prot_G01693 [chloroplast] + 0.0033811 prot_G01701 [chloroplast] + 0.0170967 prot_G01712 [chloroplast] + 0.0144323 prot_P56761 [chloroplast] + 0.00342562 prot_P56779 [chloroplast] + 0.00150243 prot_P56781 [chloroplast] + 0.0025454 prot_P56782 [chloroplast] + 0.00239724 prot_P56790 [chloroplast] + 0.00163125 prot_P60129 [chloroplast] + 0.00139477 prot_P61839 [chloroplast] + 0.00161446 prot_P62095 [chloroplast] + 0.00152104 prot_P62100 [chloroplast] + 0.00138054 prot_P62109 [chloroplast] + 0.00172321 prot_P62113 [chloroplast] → O2, oxygen [chloroplast] + 4 H+, proton [thylakoidLumen] + 2 Plastoquinol-9 [chloroplast]
   Genes: ATSah_0_CG10480 and ATSah_0_CG10880 and ATSah_0_CG10890 and ATSah_0_CG11420 and ATSah_0_1G15510 and ATSah_0_1G42560 and ATSah_0_1G60130 and ATSah_0_1G70900 and ATSah_0_2G15380 and ATSah_0_2G30860 and ATSah_0_3G30240 and ATSah_0_3G46130 and ATSah_0_4G29200 and AtCg00070 and AtCg00080 and AtCg00220 and AtCg00270 and AtCg00300 and AtCg00550 and AtCg00560 and AtCg00570 and AtCg00580 and AtCg00690 and AtCg00700

1127. photosystem II (PSII_h_EXP_533), EC 1.10.3.9
   2 H2O, water [chloroplast] + 4 H+, proton [chloroplast] + 4 Photon [chloroplast] + 2 Plastoquinone-9 [chloroplast] + 0.0101535 prot_G00236 [chloroplast] + 0.00851752 prot_G00247 [chloroplast] + 0.0043989 prot_G00294 [chloroplast] + 0.00585607 prot_G00357 [chloroplast] + 0.00411388 prot_G00602 [chloroplast] + 0.00354605 prot_G00645 [chloroplast] + 0.00334461 prot_G00899 [chloroplast] + 0.0105954 prot_G00948 [chloroplast] + 0.00721216 prot_G00996 [chloroplast] + 0.0170967 prot_G01606 [chloroplast] + 0.0118793 prot_G01693 [chloroplast] + 0.0033811 prot_G01701 [chloroplast] + 0.0266649 prot_G01748 [chloroplast] + 0.0144323 prot_P56761 [chloroplast] + 0.00342562 prot_P56779 [chloroplast] + 0.00150243 prot_P56781 [chloroplast] + 0.0025454 prot_P56782 [chloroplast] + 0.00239724 prot_P56790 [chloroplast] + 0.00163125 prot_P60129 [chloroplast] + 0.00139477 prot_P61839 [chloroplast] + 0.00161446 prot_P62095 [chloroplast] + 0.00152104 prot_P62100 [chloroplast] + 0.00138054 prot_P62109 [chloroplast] + 0.00172321 prot_P62113 [chloroplast] → O2, oxygen [chloroplast] + 4 H+, proton [thylakoidLumen] + 2 Plastoquinol-9 [chloroplast]
   Genes: ATSah_0_CG10210 and ATSah_0_CG10890 and ATSah_0_CG11090 and ATSah_0_CG11420 and ATSah_0_1G15510 and ATSah_0_1G42560 and ATSah_0_1G60130 and ATSah_0_1G70900 and ATSah_0_2G15380 and ATSah_0_2G30860 and ATSah_0_3G30240 and ATSah_0_3G46130 and ATSah_0_4G29200 and AtCg00070 and AtCg00080 and AtCg00220 and AtCg00270 and AtCg00300 and AtCg00550 and AtCg00560 and AtCg00570 and AtCg00580 and AtCg00690 and AtCg00700

1128. photosystem II (PSII_h_EXP_534), EC 1.10.3.9
   2 H2O, water [chloroplast] + 4 H+, proton [chloroplast] + 4 Photon [chloroplast] + 2 Plastoquinone-9 [chloroplast] + 0.0101535 prot_G00236 [chloroplast] + 0.00851752 prot_G00247 [chloroplast] + 0.0043989 prot_G00294 [chloroplast] + 0.00585607 prot_G00357 [chloroplast] + 0.00411388 prot_G00602 [chloroplast] + 0.00354605 prot_G00645 [chloroplast] + 0.00334461 prot_G00899 [chloroplast] + 0.0105954 prot_G00948 [chloroplast] + 0.00721216 prot_G00996 [chloroplast] + 0.0033811 prot_G01673 [chloroplast] + 0.0118793 prot_G01693 [chloroplast] + 0.0170967 prot_G01712 [chloroplast] + 0.0266649 prot_G01748 [chloroplast] + 0.0144323 prot_P56761 [chloroplast] + 0.00342562 prot_P56779 [chloroplast] + 0.00150243 prot_P56781 [chloroplast] + 0.0025454 prot_P56782 [chloroplast] + 0.00239724 prot_P56790 [chloroplast] + 0.00163125 prot_P60129 [chloroplast] + 0.00139477 prot_P61839 [chloroplast] + 0.00161446 prot_P62095 [chloroplast] + 0.00152104 prot_P62100 [chloroplast] + 0.00138054 prot_P62109 [chloroplast] + 0.00172321 prot_P62113 [chloroplast] → O2, oxygen [chloroplast] + 4 H+, proton [thylakoidLumen] + 2 Plastoquinol-9 [chloroplast]
   Genes: ATSah_0_CG10210 and ATSah_0_CG10880 and ATSah_0_CG11100 and ATSah_0_CG11420 and ATSah_0_1G15510 and ATSah_0_1G42560 and ATSah_0_1G60130 and ATSah_0_1G70900 and ATSah_0_2G15380 and ATSah_0_2G30860 and ATSah_0_3G30240 and ATSah_0_3G46130 and ATSah_0_4G29200 and AtCg00070 and AtCg00080 and AtCg00220 and AtCg00270 and AtCg00300 and AtCg00550 and AtCg00560 and AtCg00570 and AtCg00580 and AtCg00690 and AtCg00700

1129. photosystem II (PSII_h_EXP_535), EC 1.10.3.9
   2 H2O, water [chloroplast] + 4 H+, proton [chloroplast] + 4 Photon [chloroplast] + 2 Plastoquinone-9 [chloroplast] + 0.0101535 prot_G00236 [chloroplast] + 0.00851752 prot_G00247 [chloroplast] + 0.0043989 prot_G00294 [chloroplast] + 0.00585607 prot_G00357 [chloroplast] + 0.00411388 prot_G00602 [chloroplast] + 0.00354605 prot_G00645 [chloroplast] + 0.00334461 prot_G00899 [chloroplast] + 0.0105954 prot_G00948 [chloroplast] + 0.00721216 prot_G00996 [chloroplast] + 0.0033811 prot_G01591 [chloroplast] + 0.0170967 prot_G01637 [chloroplast] + 0.0118793 prot_G01693 [chloroplast] + 0.0266649 prot_G01748 [chloroplast] + 0.0144323 prot_P56761 [chloroplast] + 0.00342562 prot_P56779 [chloroplast] + 0.00150243 prot_P56781 [chloroplast] + 0.0025454 prot_P56782 [chloroplast] + 0.00239724 prot_P56790 [chloroplast] + 0.00163125 prot_P60129 [chloroplast] + 0.00139477 prot_P61839 [chloroplast] + 0.00161446 prot_P62095 [chloroplast] + 0.00152104 prot_P62100 [chloroplast] + 0.00138054 prot_P62109 [chloroplast] + 0.00172321 prot_P62113 [chloroplast] → O2, oxygen [chloroplast] + 4 H+, proton [thylakoidLumen] + 2 Plastoquinol-9 [chloroplast]
   Genes: ATSah_0_CG10210 and ATSah_0_CG10980 and ATSah_0_CG10990 and ATSah_0_CG11420 and ATSah_0_1G15510 and ATSah_0_1G42560 and ATSah_0_1G60130 and ATSah_0_1G70900 and ATSah_0_2G15380 and ATSah_0_2G30860 and ATSah_0_3G30240 and ATSah_0_3G46130 and ATSah_0_4G29200 and AtCg00070 and AtCg00080 and AtCg00220 and AtCg00270 and AtCg00300 and AtCg00550 and AtCg00560 and AtCg00570 and AtCg00580 and AtCg00690 and AtCg00700

1130. photosystem II (PSII_h_EXP_536), EC 1.10.3.9
   2 H2O, water [chloroplast] + 4 H+, proton [chloroplast] + 4 Photon [chloroplast] + 2 Plastoquinone-9 [chloroplast] + 0.0101535 prot_G00236 [chloroplast] + 0.00851752 prot_G00247 [chloroplast] + 0.0043989 prot_G00294 [chloroplast] + 0.00585607 prot_G00357 [chloroplast] + 0.00411388 prot_G00602 [chloroplast] + 0.00354605 prot_G00645 [chloroplast] + 0.00334461 prot_G00899 [chloroplast] + 0.0105954 prot_G00948 [chloroplast] + 0.00721216 prot_G00996 [chloroplast] + 0.0033811 prot_G01701 [chloroplast] + 0.0170967 prot_G01712 [chloroplast] + 0.0118793 prot_G01719 [chloroplast] + 0.0266649 prot_G01748 [chloroplast] + 0.0144323 prot_P56761 [chloroplast] + 0.00342562 prot_P56779 [chloroplast] + 0.00150243 prot_P56781 [chloroplast] + 0.0025454 prot_P56782 [chloroplast] + 0.00239724 prot_P56790 [chloroplast] + 0.00163125 prot_P60129 [chloroplast] + 0.00139477 prot_P61839 [chloroplast] + 0.00161446 prot_P62095 [chloroplast] + 0.00152104 prot_P62100 [chloroplast] + 0.00138054 prot_P62109 [chloroplast] + 0.00172321 prot_P62113 [chloroplast] → O2, oxygen [chloroplast] + 4 H+, proton [thylakoidLumen] + 2 Plastoquinol-9 [chloroplast]
   Genes: ATSah_0_CG10210 and ATSah_0_CG10880 and ATSah_0_CG10890 and ATSah_0_CG11620 and ATSah_0_1G15510 and ATSah_0_1G42560 and ATSah_0_1G60130 and ATSah_0_1G70900 and ATSah_0_2G15380 and ATSah_0_2G30860 and ATSah_0_3G30240 and ATSah_0_3G46130 and ATSah_0_4G29200 and AtCg00070 and AtCg00080 and AtCg00220 and AtCg00270 and AtCg00300 and AtCg00550 and AtCg00560 and AtCg00570 and AtCg00580 and AtCg00690 and AtCg00700

1131. photosystem II (PSII_h_EXP_537), EC 1.10.3.9
   2 H2O, water [chloroplast] + 4 H+, proton [chloroplast] + 4 Photon [chloroplast] + 2 Plastoquinone-9 [chloroplast] + 0.0101535 prot_G00236 [chloroplast] + 0.00851752 prot_G00247 [chloroplast] + 0.0043989 prot_G00294 [chloroplast] + 0.00585607 prot_G00357 [chloroplast] + 0.00411388 prot_G00602 [chloroplast] + 0.00354605 prot_G00645 [chloroplast] + 0.00334461 prot_G00899 [chloroplast] + 0.0105954 prot_G00948 [chloroplast] + 0.00721216 prot_G00996 [chloroplast] + 0.0170967 prot_G01637 [chloroplast] + 0.0118793 prot_G01693 [chloroplast] + 0.0033811 prot_G01701 [chloroplast] + 0.0266649 prot_G01748 [chloroplast] + 0.0144323 prot_P56761 [chloroplast] + 0.00342562 prot_P56779 [chloroplast] + 0.00150243 prot_P56781 [chloroplast] + 0.0025454 prot_P56782 [chloroplast] + 0.00239724 prot_P56790 [chloroplast] + 0.00163125 prot_P60129 [chloroplast] + 0.00139477 prot_P61839 [chloroplast] + 0.00161446 prot_P62095 [chloroplast] + 0.00152104 prot_P62100 [chloroplast] + 0.00138054 prot_P62109 [chloroplast] + 0.00172321 prot_P62113 [chloroplast] → O2, oxygen [chloroplast] + 4 H+, proton [thylakoidLumen] + 2 Plastoquinol-9 [chloroplast]
   Genes: ATSah_0_CG10210 and ATSah_0_CG10890 and ATSah_0_CG10980 and ATSah_0_CG11420 and ATSah_0_1G15510 and ATSah_0_1G42560 and ATSah_0_1G60130 and ATSah_0_1G70900 and ATSah_0_2G15380 and ATSah_0_2G30860 and ATSah_0_3G30240 and ATSah_0_3G46130 and ATSah_0_4G29200 and AtCg00070 and AtCg00080 and AtCg00220 and AtCg00270 and AtCg00300 and AtCg00550 and AtCg00560 and AtCg00570 and AtCg00580 and AtCg00690 and AtCg00700

1132. photosystem II (PSII_h_EXP_538), EC 1.10.3.9
   2 H2O, water [chloroplast] + 4 H+, proton [chloroplast] + 4 Photon [chloroplast] + 2 Plastoquinone-9 [chloroplast] + 0.0101535 prot_G00236 [chloroplast] + 0.00851752 prot_G00247 [chloroplast] + 0.0043989 prot_G00294 [chloroplast] + 0.00585607 prot_G00357 [chloroplast] + 0.00411388 prot_G00602 [chloroplast] + 0.00354605 prot_G00645 [chloroplast] + 0.00334461 prot_G00899 [chloroplast] + 0.0105954 prot_G00948 [chloroplast] + 0.00721216 prot_G00996 [chloroplast] + 0.0033811 prot_G01591 [chloroplast] + 0.0118793 prot_G01693 [chloroplast] + 0.0170967 prot_G01712 [chloroplast] + 0.0266649 prot_G01748 [chloroplast] + 0.0144323 prot_P56761 [chloroplast] + 0.00342562 prot_P56779 [chloroplast] + 0.00150243 prot_P56781 [chloroplast] + 0.0025454 prot_P56782 [chloroplast] + 0.00239724 prot_P56790 [chloroplast] + 0.00163125 prot_P60129 [chloroplast] + 0.00139477 prot_P61839 [chloroplast] + 0.00161446 prot_P62095 [chloroplast] + 0.00152104 prot_P62100 [chloroplast] + 0.00138054 prot_P62109 [chloroplast] + 0.00172321 prot_P62113 [chloroplast] → O2, oxygen [chloroplast] + 4 H+, proton [thylakoidLumen] + 2 Plastoquinol-9 [chloroplast]
   Genes: ATSah_0_CG10210 and ATSah_0_CG10880 and ATSah_0_CG10990 and ATSah_0_CG11420 and ATSah_0_1G15510 and ATSah_0_1G42560 and ATSah_0_1G60130 and ATSah_0_1G70900 and ATSah_0_2G15380 and ATSah_0_2G30860 and ATSah_0_3G30240 and ATSah_0_3G46130 and ATSah_0_4G29200 and AtCg00070 and AtCg00080 and AtCg00220 and AtCg00270 and AtCg00300 and AtCg00550 and AtCg00560 and AtCg00570 and AtCg00580 and AtCg00690 and AtCg00700

1133. photosystem II (PSII_h_EXP_539), EC 1.10.3.9
   2 H2O, water [chloroplast] + 4 H+, proton [chloroplast] + 4 Photon [chloroplast] + 2 Plastoquinone-9 [chloroplast] + 0.0101535 prot_G00236 [chloroplast] + 0.00851752 prot_G00247 [chloroplast] + 0.0043989 prot_G00294 [chloroplast] + 0.00585607 prot_G00357 [chloroplast] + 0.00411388 prot_G00602 [chloroplast] + 0.00354605 prot_G00645 [chloroplast] + 0.00334461 prot_G00899 [chloroplast] + 0.0105954 prot_G00948 [chloroplast] + 0.00721216 prot_G00996 [chloroplast] + 0.0118793 prot_G01693 [chloroplast] + 0.0033811 prot_G01701 [chloroplast] + 0.0170967 prot_G01712 [chloroplast] + 0.0266649 prot_G01748 [chloroplast] + 0.0144323 prot_P56761 [chloroplast] + 0.00342562 prot_P56779 [chloroplast] + 0.00150243 prot_P56781 [chloroplast] + 0.0025454 prot_P56782 [chloroplast] + 0.00239724 prot_P56790 [chloroplast] + 0.00163125 prot_P60129 [chloroplast] + 0.00139477 prot_P61839 [chloroplast] + 0.00161446 prot_P62095 [chloroplast] + 0.00152104 prot_P62100 [chloroplast] + 0.00138054 prot_P62109 [chloroplast] + 0.00172321 prot_P62113 [chloroplast] → O2, oxygen [chloroplast] + 4 H+, proton [thylakoidLumen] + 2 Plastoquinol-9 [chloroplast]
   Genes: ATSah_0_CG10210 and ATSah_0_CG10880 and ATSah_0_CG10890 and ATSah_0_CG11420 and ATSah_0_1G15510 and ATSah_0_1G42560 and ATSah_0_1G60130 and ATSah_0_1G70900 and ATSah_0_2G15380 and ATSah_0_2G30860 and ATSah_0_3G30240 and ATSah_0_3G46130 and ATSah_0_4G29200 and AtCg00070 and AtCg00080 and AtCg00220 and AtCg00270 and AtCg00300 and AtCg00550 and AtCg00560 and AtCg00570 and AtCg00580 and AtCg00690 and AtCg00700

1134. photosystem II (PSII_h_EXP_54), EC 1.10.3.9
   2 H2O, water [chloroplast] + 4 H+, proton [chloroplast] + 4 Photon [chloroplast] + 2 Plastoquinone-9 [chloroplast] + 0.0101535 prot_G00236 [chloroplast] + 0.00851752 prot_G00247 [chloroplast] + 0.0043989 prot_G00294 [chloroplast] + 0.00585607 prot_G00357 [chloroplast] + 0.00411388 prot_G00602 [chloroplast] + 0.00354605 prot_G00645 [chloroplast] + 0.00334461 prot_G00899 [chloroplast] + 0.00721216 prot_G00996 [chloroplast] + 0.0106338 prot_G01424 [chloroplast] + 0.0266649 prot_G01623 [chloroplast] + 0.0033811 prot_G01673 [chloroplast] + 0.0118793 prot_G01693 [chloroplast] + 0.0170967 prot_G01712 [chloroplast] + 0.0144323 prot_P56761 [chloroplast] + 0.00342562 prot_P56779 [chloroplast] + 0.00150243 prot_P56781 [chloroplast] + 0.0025454 prot_P56782 [chloroplast] + 0.00239724 prot_P56790 [chloroplast] + 0.00163125 prot_P60129 [chloroplast] + 0.00139477 prot_P61839 [chloroplast] + 0.00161446 prot_P62095 [chloroplast] + 0.00152104 prot_P62100 [chloroplast] + 0.00138054 prot_P62109 [chloroplast] + 0.00172321 prot_P62113 [chloroplast] → O2, oxygen [chloroplast] + 4 H+, proton [thylakoidLumen] + 2 Plastoquinol-9 [chloroplast]
   Genes: ATSah_0_CG10560 and ATSah_0_CG10880 and ATSah_0_CG11100 and ATSah_0_CG11420 and ATSah_0_1G15510 and ATSah_0_1G42560 and ATSah_0_1G60130 and ATSah_0_1G70900 and ATSah_0_2G15380 and ATSah_0_2G30860 and ATSah_0_3G30240 and ATSah_0_4G29200 and ATSah_0_5G64760 and AtCg00070 and AtCg00080 and AtCg00220 and AtCg00270 and AtCg00300 and AtCg00550 and AtCg00560 and AtCg00570 and AtCg00580 and AtCg00690 and AtCg00700

1135. photosystem II (PSII_h_EXP_540), EC 1.10.3.9
   2 H2O, water [chloroplast] + 4 H+, proton [chloroplast] + 4 Photon [chloroplast] + 2 Plastoquinone-9 [chloroplast] + 0.0101535 prot_G00236 [chloroplast] + 0.00851752 prot_G00247 [chloroplast] + 0.0043989 prot_G00294 [chloroplast] + 0.00585607 prot_G00357 [chloroplast] + 0.00411388 prot_G00602 [chloroplast] + 0.00354605 prot_G00645 [chloroplast] + 0.00334461 prot_G00899 [chloroplast] + 0.0105954 prot_G00948 [chloroplast] + 0.00721216 prot_G00996 [chloroplast] + 0.0170967 prot_G01606 [chloroplast] + 0.0033811 prot_G01673 [chloroplast] + 0.0115563 prot_G01681 [chloroplast] + 0.0266649 prot_G01737 [chloroplast] + 0.0144323 prot_P56761 [chloroplast] + 0.00342562 prot_P56779 [chloroplast] + 0.00150243 prot_P56781 [chloroplast] + 0.0025454 prot_P56782 [chloroplast] + 0.00239724 prot_P56790 [chloroplast] + 0.00163125 prot_P60129 [chloroplast] + 0.00139477 prot_P61839 [chloroplast] + 0.00161446 prot_P62095 [chloroplast] + 0.00152104 prot_P62100 [chloroplast] + 0.00138054 prot_P62109 [chloroplast] + 0.00172321 prot_P62113 [chloroplast] → O2, oxygen [chloroplast] + 4 H+, proton [thylakoidLumen] + 2 Plastoquinol-9 [chloroplast]
   Genes: ATSah_0_CG10340 and ATSah_0_CG10660 and ATSah_0_CG11090 and ATSah_0_CG11100 and ATSah_0_1G15510 and ATSah_0_1G42560 and ATSah_0_1G60130 and ATSah_0_1G70900 and ATSah_0_2G15380 and ATSah_0_2G30860 and ATSah_0_3G30240 and ATSah_0_3G46130 and ATSah_0_4G29200 and AtCg00070 and AtCg00080 and AtCg00220 and AtCg00270 and AtCg00300 and AtCg00550 and AtCg00560 and AtCg00570 and AtCg00580 and AtCg00690 and AtCg00700

1136. photosystem II (PSII_h_EXP_541), EC 1.10.3.9
   2 H2O, water [chloroplast] + 4 H+, proton [chloroplast] + 4 Photon [chloroplast] + 2 Plastoquinone-9 [chloroplast] + 0.0101535 prot_G00236 [chloroplast] + 0.00851752 prot_G00247 [chloroplast] + 0.0043989 prot_G00294 [chloroplast] + 0.00585607 prot_G00357 [chloroplast] + 0.00411388 prot_G00602 [chloroplast] + 0.00354605 prot_G00645 [chloroplast] + 0.00334461 prot_G00899 [chloroplast] + 0.0105954 prot_G00948 [chloroplast] + 0.00721216 prot_G00996 [chloroplast] + 0.0170967 prot_G01606 [chloroplast] + 0.0033811 prot_G01673 [chloroplast] + 0.0115563 prot_G01681 [chloroplast] + 0.0266649 prot_G01722 [chloroplast] + 0.0144323 prot_P56761 [chloroplast] + 0.00342562 prot_P56779 [chloroplast] + 0.00150243 prot_P56781 [chloroplast] + 0.0025454 prot_P56782 [chloroplast] + 0.00239724 prot_P56790 [chloroplast] + 0.00163125 prot_P60129 [chloroplast] + 0.00139477 prot_P61839 [chloroplast] + 0.00161446 prot_P62095 [chloroplast] + 0.00152104 prot_P62100 [chloroplast] + 0.00138054 prot_P62109 [chloroplast] + 0.00172321 prot_P62113 [chloroplast] → O2, oxygen [chloroplast] + 4 H+, proton [thylakoidLumen] + 2 Plastoquinol-9 [chloroplast]
   Genes: ATSah_0_CG10340 and ATSah_0_CG10620 and ATSah_0_CG11090 and ATSah_0_CG11100 and ATSah_0_1G15510 and ATSah_0_1G42560 and ATSah_0_1G60130 and ATSah_0_1G70900 and ATSah_0_2G15380 and ATSah_0_2G30860 and ATSah_0_3G30240 and ATSah_0_3G46130 and ATSah_0_4G29200 and AtCg00070 and AtCg00080 and AtCg00220 and AtCg00270 and AtCg00300 and AtCg00550 and AtCg00560 and AtCg00570 and AtCg00580 and AtCg00690 and AtCg00700

1137. photosystem II (PSII_h_EXP_542), EC 1.10.3.9
   2 H2O, water [chloroplast] + 4 H+, proton [chloroplast] + 4 Photon [chloroplast] + 2 Plastoquinone-9 [chloroplast] + 0.0101535 prot_G00236 [chloroplast] + 0.00851752 prot_G00247 [chloroplast] + 0.0043989 prot_G00294 [chloroplast] + 0.00585607 prot_G00357 [chloroplast] + 0.00411388 prot_G00602 [chloroplast] + 0.00354605 prot_G00645 [chloroplast] + 0.00334461 prot_G00899 [chloroplast] + 0.0105954 prot_G00948 [chloroplast] + 0.00721216 prot_G00996 [chloroplast] + 0.0170967 prot_G01606 [chloroplast] + 0.0266649 prot_G01623 [chloroplast] + 0.0033811 prot_G01673 [chloroplast] + 0.0115563 prot_G01681 [chloroplast] + 0.0144323 prot_P56761 [chloroplast] + 0.00342562 prot_P56779 [chloroplast] + 0.00150243 prot_P56781 [chloroplast] + 0.0025454 prot_P56782 [chloroplast] + 0.00239724 prot_P56790 [chloroplast] + 0.00163125 prot_P60129 [chloroplast] + 0.00139477 prot_P61839 [chloroplast] + 0.00161446 prot_P62095 [chloroplast] + 0.00152104 prot_P62100 [chloroplast] + 0.00138054 prot_P62109 [chloroplast] + 0.00172321 prot_P62113 [chloroplast] → O2, oxygen [chloroplast] + 4 H+, proton [thylakoidLumen] + 2 Plastoquinol-9 [chloroplast]
   Genes: ATSah_0_CG10340 and ATSah_0_CG10560 and ATSah_0_CG11090 and ATSah_0_CG11100 and ATSah_0_1G15510 and ATSah_0_1G42560 and ATSah_0_1G60130 and ATSah_0_1G70900 and ATSah_0_2G15380 and ATSah_0_2G30860 and ATSah_0_3G30240 and ATSah_0_3G46130 and ATSah_0_4G29200 and AtCg00070 and AtCg00080 and AtCg00220 and AtCg00270 and AtCg00300 and AtCg00550 and AtCg00560 and AtCg00570 and AtCg00580 and AtCg00690 and AtCg00700

1138. photosystem II (PSII_h_EXP_543), EC 1.10.3.9
   2 H2O, water [chloroplast] + 4 H+, proton [chloroplast] + 4 Photon [chloroplast] + 2 Plastoquinone-9 [chloroplast] + 0.0101535 prot_G00236 [chloroplast] + 0.00851752 prot_G00247 [chloroplast] + 0.0043989 prot_G00294 [chloroplast] + 0.00585607 prot_G00357 [chloroplast] + 0.00411388 prot_G00602 [chloroplast] + 0.00354605 prot_G00645 [chloroplast] + 0.00334461 prot_G00899 [chloroplast] + 0.0105954 prot_G00948 [chloroplast] + 0.00721216 prot_G00996 [chloroplast] + 0.0033811 prot_G01591 [chloroplast] + 0.0170967 prot_G01606 [chloroplast] + 0.0115563 prot_G01681 [chloroplast] + 0.0266649 prot_G01737 [chloroplast] + 0.0144323 prot_P56761 [chloroplast] + 0.00342562 prot_P56779 [chloroplast] + 0.00150243 prot_P56781 [chloroplast] + 0.0025454 prot_P56782 [chloroplast] + 0.00239724 prot_P56790 [chloroplast] + 0.00163125 prot_P60129 [chloroplast] + 0.00139477 prot_P61839 [chloroplast] + 0.00161446 prot_P62095 [chloroplast] + 0.00152104 prot_P62100 [chloroplast] + 0.00138054 prot_P62109 [chloroplast] + 0.00172321 prot_P62113 [chloroplast] → O2, oxygen [chloroplast] + 4 H+, proton [thylakoidLumen] + 2 Plastoquinol-9 [chloroplast]
   Genes: ATSah_0_CG10340 and ATSah_0_CG10660 and ATSah_0_CG10990 and ATSah_0_CG11090 and ATSah_0_1G15510 and ATSah_0_1G42560 and ATSah_0_1G60130 and ATSah_0_1G70900 and ATSah_0_2G15380 and ATSah_0_2G30860 and ATSah_0_3G30240 and ATSah_0_3G46130 and ATSah_0_4G29200 and AtCg00070 and AtCg00080 and AtCg00220 and AtCg00270 and AtCg00300 and AtCg00550 and AtCg00560 and AtCg00570 and AtCg00580 and AtCg00690 and AtCg00700